Cardiolipin Biosynthesis CL(a-13:0/i-15:0/16:0/a-25:0) (PW595213)

Organism: Bos taurus
Category: Metabolic
Propagated by homology from PW406403

Reactions among these elements
1. Dihydroxyacetone phosphate + NADH => Glycerol 3-phosphate + NAD; enzyme: Glycerol-3-phosphate dehydrogenase [NAD(+)], cytoplasmic (GPD1)
2. Anteisotridecanoyl-CoA + Glycerol 3-phosphate => Coenzyme A + LysoPA(a-13:0/0:0); enzyme: Glycerol-3-phosphate acyltransferase
3. LysoPA(a-13:0/0:0) + Isopentadecanoyl-CoA => PA(a-13:0/i-15:0) + Coenzyme A; enzyme: 1-Acyl-sn-glycerol-3-phosphate acyltransferase epsilon
4. Cytidine triphosphate + PA(a-13:0/i-15:0) => Pyrophosphate + CDP-DG(a-13:0/i-15:0); enzyme: Phosphatidate cytidylyltransferase 2
5. CDP-DG(a-13:0/i-15:0) + Glycerol 3-phosphate => PGP(a-13:0/i-15:0) + Cytidine monophosphate; enzyme: CDP-diacylglycerol--glycerol-3-phosphate 3-phosphatidyltransferase, mitochondrial

Proteins
Glycerol-3-phosphate dehydrogenase [NAD(+)], cytoplasmic (GPD1, Q5EA88); Glycerol-3-phosphate dehydrogenase [NAD(+)], cytoplasmic (GPD1, Q2HJE6); Phosphatidate cytidylyltransferase 2 (CDS2, A0JNC1); CDP-diacylglycerol--glycerol-3-phosphate 3-phosphatidyltransferase, mitochondrial (PGS1, Q2KJ28); Glycerol-3-phosphate acyltransferase; 1-Acyl-sn-glycerol-3-phosphate acyltransferase epsilon; Phosphatidylglycerophosphatase and protein-tyrosine phosphatase 1; Cardiolipin synthase

Genes in the diagram
GPAM, AGPAT4, PTPMT1, CRLS1

Metabolites
Anteisotridecanoyl-CoA; CDP-DG(a-13:0/i-15:0); Coenzyme A; Cytidine monophosphate; Cytidine triphosphate; Dihydroxyacetone phosphate; Glycerol 3-phosphate; Hydrogen Ion; Isopentadecanoyl-CoA; LysoPA(a-13:0/0:0); NAD; NADH; PA(a-13:0/i-15:0); PG(16:0/16:0); PGP(a-13:0/i-15:0); Phosphate; Pyrophosphate; Water

Description
Cardiolipin (CL) is an important component of the inner mitochondrial membrane where it constitutes about 20% of the total lipid composition. It is essential for the optimal function of numerous enzymes that are involved in mitochondrial energy metabolism (Wikipedia). Cardiolipin biosynthesis occurs mainly in the mitochondria, but there also exists an alternative synthesis route for CDP-diacylglycerol that takes place in the endoplasmic reticulum. This second route may supplement this pathway. All membrane-localized enzymes are coloured dark green in the image. First, dihydroxyacetone phosphate (or glycerone phosphate) from glycolysis is used by the cytosolic enzyme glycerol-3-phosphate dehydrogenase [NAD(+)] to synthesize sn-glycerol 3-phosphate. Second, the mitochondrial outer membrane enzyme glycerol-3-phosphate acyltransferase esterifies an acyl-group to the sn-1 position of sn-glycerol 3-phosphate to form 1-acyl-sn-glycerol 3-phosphate (lysophosphatidic acid or LPA). Third, the enzyme 1-acyl-sn-glycerol-3-phosphate acyltransferase converts LPA into phosphatidic acid (PA or 1,2-diacyl-sn-glycerol 3-phosphate) by esterifying an acyl-group to the sn-2 position of the glycerol backbone. PA is then transferred to the inner mitochondrial membrane to continue cardiolipin synthesis. Fourth, magnesium-dependent phosphatidate cytidylyltransferase catalyzes the conversion of PA into CDP-diacylglycerol. Fifth, CDP-diacylglycerol--glycerol-3-phosphate 3-phosphatidyltransferase synthesizes phosphatidylglycerophosphate (PGP). Sixth, phosphatidylglycerophosphatase and protein-tyrosine phosphatase dephosphorylates PGP to form phosphatidylglycerol (PG). Last, cardiolipin synthase catalyzes the synthesis of cardiolipin by transferring a phosphatidyl group from a second CDP-diacylglycerol to PG. It requires a divalent metal cation cofactor.